One subsystem of 105219.63 (emmamglass/ProbioticsAndWomensHealth), a genome-scale metabolic model of Ralstonia mannitolilytica: 6 reactions and 7 genes.
The model file names no subsystems; reactions are grouped by the subsystem or pathway that their identifiers have in BiGG, VMH, KEGG or MetaCyc, so a group may be only a fragment of its pathway.
Identifiers like rmn:TK49_11650 are KEGG genes, often of other species, which seem to stand in for this genome's matching genes.

1. 6-Carboxyhexanoyl-Coa:L-Alanine C-Carboxyhexanoyltransferase (Decarboxylating), EC 2.3.1.47
   Pimeloyl-CoA + L-Alanine + H+ <-> 8-Amino-7-oxononanoate + CoA + CO2  (cytosol)
   Genes: rmn:TK49_11650

2. 7,8-diaminonanoate transaminase, EC 2.6.1.62
   S-Adenosyl-L-methionine + 8-Amino-7-oxononanoate <-> 7-8-Diaminononanoate + S-Adenosyl-4-methylthio-2-oxobutanoate  (cytosol)
   Genes: rmn:TK49_11655

3. 7,8-Diaminononanoate:carbon-dioxide cyclo-ligase, EC 6.3.3.3
   ATP + CO2 + 7-8-Diaminononanoate -> Dethiobiotin + ADP + Phosphate + 3 H+  (cytosol)
   Genes: rmn:TK49_11645 or sgl:SG1466

4. S-Adenosyl-L-Methionine:Malonyl-Coa O-Methyltransferase, EC 2.1.1.197
   S-Adenosyl-L-methionine + Malonyl-CoA <-> Malonyl-CoA methyl ester + S-Adenosyl-homocysteine  (cytosol)
   Genes: rmn:TK49_04835 or hhu:AR456_11965

5. Biotin:CoA ligase (AMP-forming), EC 6.2.1.11, 6.3.4.10, 6.3.4.11
   BIOT + ATP -> Biotinyl-5-AMP + PPi  (cytosol)
   Genes: rmn:TK49_04605

6. Biotinyl-5'-AMP:apo-[carboxylase] ligase (AMP-forming), EC 6.3.4.10, 6.3.4.11, 6.3.4.15
   Apo-[carboxylase] + Biotinyl-5-AMP <-> AMP + 2 H+ + Holo-[carboxylase]  (cytosol)
   Genes: rmn:TK49_04605

Genes: rmn:TK49_11650, rmn:TK49_04835, hhu:AR456_11965, rmn:TK49_04605, rmn:TK49_11655, rmn:TK49_11645, sgl:SG1466

Subsystem: Biotin metabolism